# Cardiolipin Biosynthesis CL(22:5(4Z,7Z,10Z,13Z,16Z)/22:6(4Z,7Z,10Z,13Z,16Z,19Z)/16:1(9Z)/22:6(4Z,7Z,10Z,13Z,16Z,19Z)) (SMP0287565)

Organism: Homo sapiens
Category: Metabolite Pathway / Metabolic

## Summary
Cardiolipin (CL) is an important component of the inner mitochondrial membrane where it constitutes about 20% of the total lipid composition. It is essential for the optimal function of numerous enzymes that are involved in mitochondrial energy metabolism (Wikipedia). Cardiolipin biosynthesis occurs mainly in the mitochondria, but there also exists an alternative synthesis route for CDP-diacylglycerol that takes place in the endoplasmic reticulum. This second route may supplement this pathway. All membrane-localized enzymes are coloured dark green in the image. First, dihydroxyacetone phosphate (or glycerone phosphate) from glycolysis is used by the cytosolic enzyme glycerol-3-phosphate dehydrogenase [NAD(+)] to synthesize sn-glycerol 3-phosphate. Second, the mitochondrial outer membrane enzyme glycerol-3-phosphate acyltransferase esterifies an acyl-group to the sn-1 position of sn-glycerol 3-phosphate to form 1-acyl-sn-glycerol 3-phosphate (lysophosphatidic acid or LPA). Third, the enzyme 1-acyl-sn-glycerol-3-phosphate acyltransferase converts LPA into phosphatidic acid (PA or 1,2-diacyl-sn-glycerol 3-phosphate) by esterifying an acyl-group to the sn-2 position of the glycerol backbone. PA is then transferred to the inner mitochondrial membrane to continue cardiolipin synthesis. Fourth, magnesium-dependent phosphatidate cytidylyltransferase catalyzes the conversion of PA into CDP-diacylglycerol. Fifth, CDP-diacylglycerol--glycerol-3-phosphate 3-phosphatidyltransferase synthesizes phosphatidylglycerophosphate (PGP). Sixth, phosphatidylglycerophosphatase and protein-tyrosine phosphatase dephosphorylates PGP to form phosphatidylglycerol (PG). Last, cardiolipin synthase catalyzes the synthesis of cardiolipin by transferring a phosphatidyl group from a second CDP-diacylglycerol to PG. It requires a divalent metal cation cofactor.

## Reactions among these elements
1. Dihydroxyacetone phosphate + NADH => Glycerol 3-phosphate + NAD; catalysed by Glycerol-3-phosphate dehydrogenase [NAD(+)], cytoplasmic (GPD1)
2. Osbondoyl-CoA + Glycerol 3-phosphate => Coenzyme A + LysoPA(22:5(4Z,7Z,10Z,13Z,16Z)/0:0); catalysed by Glycerol-3-phosphate acyltransferase (GPAM)
3. LysoPA(22:5(4Z,7Z,10Z,13Z,16Z)/0:0) + Docosahexaenoyl-CoA => PA(22:5(4Z,7Z,10Z,13Z,16Z)/22:6(4Z,7Z,10Z,13Z,16Z,19Z)) + Coenzyme A; catalysed by 1-Acyl-sn-glycerol-3-phosphate acyltransferase epsilon (AGPAT5)
4. Cytidine triphosphate + PA(22:5(4Z,7Z,10Z,13Z,16Z)/22:6(4Z,7Z,10Z,13Z,16Z,19Z)) => Pyrophosphate + CDP-DG(22:5(4Z,7Z,10Z,13Z,16Z)/22:6(4Z,7Z,10Z,13Z,16Z,19Z)); catalysed by Phosphatidate cytidylyltransferase 2 (CDS2)
5. CDP-DG(22:5(4Z,7Z,10Z,13Z,16Z)/22:6(4Z,7Z,10Z,13Z,16Z,19Z)) + Glycerol 3-phosphate => PGP(22:5(4Z,7Z,10Z,13Z,16Z)/22:6(4Z,7Z,10Z,13Z,16Z,19Z)) + Cytidine monophosphate; catalysed by CDP-diacylglycerol--glycerol-3-phosphate 3-phosphatidyltransferase, mitochondrial (PGS1)

## Proteins
Glycerol-3-phosphate dehydrogenase [NAD(+)], cytoplasmic (GPD1, P21695); 1-Acyl-sn-glycerol-3-phosphate acyltransferase epsilon (AGPAT5, Q9NUQ2); Phosphatidate cytidylyltransferase 2 (CDS2, O95674); CDP-diacylglycerol--glycerol-3-phosphate 3-phosphatidyltransferase, mitochondrial (PGS1, Q32NB8); Phosphatidylglycerophosphatase and protein-tyrosine phosphatase 1 (PTPMT1, Q8WUK0); Cardiolipin synthase (CRLS1, Q9UJA2); Glycerol-3-phosphate acyltransferase

## Genes in the diagram
GPAM

## Metabolites
CDP-DG(16:1(9Z)/22:6(4Z,7Z,10Z,13Z,16Z,19Z)); CDP-DG(22:5(4Z,7Z,10Z,13Z,16Z)/22:6(4Z,7Z,10Z,13Z,16Z,19Z)); Coenzyme A; Cytidine monophosphate; Cytidine triphosphate; Dihydroxyacetone phosphate; Docosahexaenoyl-CoA; Glycerol 3-phosphate; Hydrogen Ion; LysoPA(22:5(4Z,7Z,10Z,13Z,16Z)/0:0); NAD; NADH; Osbondoyl-CoA; PA(22:5(4Z,7Z,10Z,13Z,16Z)/22:6(4Z,7Z,10Z,13Z,16Z,19Z)); PG(16:0/16:0); PGP(22:5(4Z,7Z,10Z,13Z,16Z)/22:6(4Z,7Z,10Z,13Z,16Z,19Z)); Phosphate; Pyrophosphate; Water

## References
PMID 16678169, PMID 21173190, PMID 22409430, PMID 16460752, PMID 24549054, PMID 7772607, PMID 14702039, PMID 17974005